One subsystem of blankName (saracardoso/Metabolic_Models), a genome-scale metabolic model of Homo sapiens: 45 reactions and 55 genes.

1. MAR06426, EC 1.14.13.30
   alpha-tocotrienol + H+ + NADPH + O2 → 13-hydroxy-alpha-tocotrienol + H2O + NADP+  (cytosol)
   Genes: CYP4F11 or CYP4F22 or CYP4F2 or CYP4F8 or CYP4F3
   Evidence: PMID 11997390, 10191290, 12368403, 11997390, 10191290, 12368403

2. MAR06428, EC 1.14.13.30
   13-hydroxy-alpha-tocotrienol + H+ + 2 NADPH + 2 O2 → 13-carboxy-alpha-tocotrienol + 3 H2O + 2 NADP+  (cytosol)
   Genes: CYP4F11 or CYP4F22 or CYP4F2 or CYP4F8 or CYP4F3
   Evidence: PMID 10191290, 11997390, 12368403, 11997390, 12368403, 10191290

3. MAR06427, EC 1.14.13.30
   alpha-tocotrienol + H+ + NADPH + O2 → 13-hydroxy-alpha-tocotrienol + H2O + NADP+  (endoplasmic reticulum)
   Genes: CYP4F11 or CYP4F22 or CYP4F2 or CYP4F8 or CYP4F3
   Evidence: PMID 11997390, 10191290, 12368403, 11997390, 10191290, 12368403 Closed in the default model.

4. MAR06429, EC 1.14.13.30
   13-hydroxy-alpha-tocotrienol + H+ + 2 NADPH + 2 O2 → 13-carboxy-alpha-tocotrienol + 3 H2O + 2 NADP+  (endoplasmic reticulum)
   Genes: CYP4F11 or CYP4F22 or CYP4F2 or CYP4F8 or CYP4F3
   Evidence: PMID 10191290, 11997390, 12368403, 11997390, 12368403, 10191290 Closed in the default model.

5. MAR06432, EC 1.1.1.35, 1.3.3.6, 2.3.1.154, 2.3.1.16, 3.1.2.2, 4.2.1.17, 5.1.99.4, 6.2.1.-
   13-carboxy-alpha-tocotrienol + ATP + CoA + 2 H2O + NAD+ → 11-carboxy-alpha-tocotrienol + AMP + 2 H+ + NADH + PPi + propanoyl-CoA  (mitochondria)
   Genes: ACAA1 or HSD17B10 or HADHA or ACOX3 or ACOT7 or ACOT8 or ACOT2 or ECHS1 or SLC27A1 or HSD17B4 or BAAT or HADHB or HADH or SLC27A2 or SLC27A3 or AASDH or ACOX1 or ACSF2 or SLC27A4 or ACAA2 or ACSF3 or ACOT4 or ACOT1 or AMACR

6. MAR06433, EC 1.1.1.35, 1.3.1.34, 1.3.3.6, 2.3.1.16, 3.1.2.2, 3.1.2.27, 4.2.1.17, 5.1.99.4, 5.3.3.8, 6.2.1.-
   11-carboxy-alpha-tocotrienol + ATP + CoA + 2 H2O + NAD+ + O2 → 9-carboxy-alpha-tocotrienol + acetyl-CoA + AMP + 2 H+ + H2O2 + NADH + PPi  (mitochondria)
   Genes: ACAA1 or HSD17B10 or HADHA or ACOX3 or ACOT7 or ACOT8 or DECR1 or ACOT2 or ECHS1 or SLC27A1 or HSD17B4 or BAAT or HADHB or HADH or SLC27A2 or SLC27A3 or AASDH or ACOX1 or ACSF2 or SLC27A4 or ACAA2 or ECI1 or ACSF3 or ACOT4 or ACOT1 or ECI2 or AMACR or DECR2

7. MAR06434
   9-carboxy-alpha-tocotrienol + ATP + CoA + 2 H2O + NAD+ → 7-carboxy-alpha-tocotrienol + AMP + 2 H+ + NADH + PPi + propanoyl-CoA  (mitochondria)

8. MAR06435, EC 1.1.1.35, 1.3.1.34, 1.3.3.6, 2.3.1.16, 3.1.2.2, 3.1.2.27, 4.2.1.17, 5.1.99.4, 5.3.3.8, 6.2.1.-
   7-carboxy-alpha-tocotrienol + ATP + CoA + 2 H2O + O2 → 5-carboxy-alpha-chromanol + acetyl-CoA + AMP + H+ + H2O2 + PPi  (mitochondria)
   Genes: ACAA1 or HSD17B10 or HADHA or ACOX3 or ACOT7 or ACOT8 or DECR1 or ACOT2 or ECHS1 or SLC27A1 or HSD17B4 or BAAT or HADHB or HADH or SLC27A2 or SLC27A3 or AASDH or ACOX1 or ACSF2 or SLC27A4 or ACAA2 or ECI1 or ACSF3 or ACOT4 or ACOT1 or ECI2 or AMACR or DECR2

9. MAR06436, EC 1.1.1.35, 1.3.3.6, 2.3.1.154, 2.3.1.16, 3.1.2.2, 4.2.1.17, 5.1.99.4, 6.2.1.-
   5-carboxy-alpha-chromanol + ATP + CoA + 2 H2O + NAD+ + O2 → 3-carboxy-alpha-chromanol + AMP + 2 H+ + H2O2 + NADH + PPi + propanoyl-CoA  (mitochondria)
   Genes: ACAA1 or HSD17B10 or HADHA or ACOX3 or ACOT7 or ACOT8 or ACOT2 or ECHS1 or SLC27A1 or HSD17B4 or BAAT or HADHB or HADH or SLC27A2 or SLC27A3 or AASDH or ACOX1 or ACSF2 or SLC27A4 or ACAA2 or ACSF3 or ACOT4 or ACOT1 or AMACR

10. MAR06441, EC 1.14.13.30
   gamma-tocotrienol + H+ + NADPH + O2 → 13-hydroxy-gamma-tocotrienol + H2O + NADP+  (cytosol)
   Genes: CYP4F11 or CYP4F22 or CYP4F2 or CYP4F8 or CYP4F3
   Evidence: PMID 11997390, 10191290, 12368403, 11997390, 10191290, 12368403 Closed in the default model.

11. MAR06443, EC 1.14.13.30
   13-hydroxy-gamma-tocotrienol + H+ + 2 NADPH + 2 O2 → 13-carboxy-gamma-tocotrienol + 3 H2O + 2 NADP+  (cytosol)
   Genes: CYP4F11 or CYP4F22 or CYP4F2 or CYP4F8 or CYP4F3
   Evidence: PMID 11997390, 10191290, 12368403, 11997390, 10191290, 12368403 Closed in the default model.

12. MAR06442, EC 1.14.13.30
   gamma-tocotrienol + H+ + NADPH + O2 → 13-hydroxy-gamma-tocotrienol + H2O + NADP+  (endoplasmic reticulum)
   Genes: CYP4F11 or CYP4F22 or CYP4F2 or CYP4F8 or CYP4F3
   Evidence: PMID 11997390, 10191290, 12368403, 11997390, 10191290, 12368403 Closed in the default model.

13. MAR06444, EC 1.14.13.30
   13-hydroxy-gamma-tocotrienol + H+ + 2 NADPH + 2 O2 → 13-carboxy-gamma-tocotrienol + 3 H2O + 2 NADP+  (endoplasmic reticulum)
   Genes: CYP4F11 or CYP4F22 or CYP4F2 or CYP4F8 or CYP4F3
   Evidence: PMID 11997390, 10191290, 12368403, 11997390, 10191290, 12368403 Closed in the default model.

14. MAR06447
   13-carboxy-gamma-tocotrienol + ATP + CoA + 2 H2O + NAD+ → 11-carboxy-gamma-tocotrienol + AMP + 2 H+ + NADH + PPi + propanoyl-CoA  (mitochondria) Closed in the default model.

15. MAR06448, EC 1.1.1.35, 1.3.1.34, 1.3.3.6, 2.3.1.16, 3.1.2.2, 3.1.2.27, 4.2.1.17, 5.1.99.4, 5.3.3.8, 6.2.1.-
   11-carboxy-gamma-tocotrienol + ATP + CoA + 2 H2O + NAD+ + O2 → 9-carboxy-gamma-tocotrienol + acetyl-CoA + AMP + 2 H+ + H2O2 + NADH + PPi  (mitochondria)
   Genes: ACAA1 or HSD17B10 or HADHA or ACOX3 or ACOT7 or ACOT8 or DECR1 or ACOT2 or ECHS1 or SLC27A1 or HSD17B4 or BAAT or HADHB or HADH or SLC27A2 or SLC27A3 or AASDH or ACOX1 or ACSF2 or SLC27A4 or ACAA2 or ECI1 or ACSF3 or ACOT4 or ACOT1 or ECI2 or AMACR or DECR2 Closed in the default model.

16. MAR06450, EC 1.1.1.35, 1.3.3.6, 2.3.1.154, 2.3.1.16, 3.1.2.2, 4.2.1.17, 5.1.99.4, 6.2.1.-
   9-carboxy-gamma-tocotrienol + ATP + CoA + 2 H2O + NAD+ → 7-carboxy-gamma-tocotrienol + AMP + 2 H+ + NADH + PPi + propanoyl-CoA  (mitochondria)
   Genes: ACAA1 or HSD17B10 or HADHA or ACOX3 or ACOT7 or ACOT8 or ACOT2 or ECHS1 or SLC27A1 or HSD17B4 or BAAT or HADHB or HADH or SLC27A2 or SLC27A3 or AASDH or ACOX1 or ACSF2 or SLC27A4 or ACAA2 or ACSF3 or ACOT4 or ACOT1 or AMACR Closed in the default model.

17. MAR06451, EC 1.1.1.35, 1.3.1.34, 1.3.3.6, 2.3.1.16, 3.1.2.2, 3.1.2.27, 4.2.1.17, 5.1.99.4, 5.3.3.8, 6.2.1.-
   7-carboxy-gamma-tocotrienol + ATP + CoA + 2 H2O + O2 → 5-carboxy-gamma-chromanol + acetyl-CoA + AMP + H+ + H2O2 + PPi  (mitochondria)
   Genes: ACAA1 or HSD17B10 or HADHA or ACOX3 or ACOT7 or ACOT8 or DECR1 or ACOT2 or ECHS1 or SLC27A1 or HSD17B4 or BAAT or HADHB or HADH or SLC27A2 or SLC27A3 or AASDH or ACOX1 or ACSF2 or SLC27A4 or ACAA2 or ECI1 or ACSF3 or ACOT4 or ACOT1 or ECI2 or AMACR or DECR2 Closed in the default model.

18. MAR06453, EC 1.1.1.35, 1.3.3.6, 2.3.1.154, 2.3.1.16, 3.1.2.2, 4.2.1.17, 5.1.99.4, 6.2.1.-
   5-carboxy-gamma-chromanol + ATP + CoA + 2 H2O + NAD+ + O2 → AMP + gamma-carboxyethyl-hydroxychroman + 2 H+ + H2O2 + NADH + PPi + propanoyl-CoA  (mitochondria)
   Genes: ACAA1 or HSD17B10 or HADHA or ACOX3 or ACOT7 or ACOT8 or ACOT2 or ECHS1 or SLC27A1 or HSD17B4 or BAAT or HADHB or HADH or SLC27A2 or SLC27A3 or AASDH or ACOX1 or ACSF2 or SLC27A4 or ACAA2 or ACSF3 or ACOT4 or ACOT1 or AMACR

19. MAR06459
   5-nitro-gamma-tocopherol ⇌ gamma-tocopheroxyl-radical + nitrite  (cytosol)
   Evidence: PMID 11890747, 9789014

20. MAR06456
   gamma-tocopheroxyl-radical + H+ ⇌ gamma-tocopherol  (cytosol)
   Evidence: PMID 9789014

21. MAR06460
   5-nitro-gamma-tocopherol + H2O ⇌ gamma-tocopherol + H+ + peroxynitrite  (cytosol)
   Evidence: PMID 11890747

22. MAR06464, EC 1.14.13.30
   gamma-tocopherol + H+ + NADPH + O2 → 13-hydroxy-gamma-tocopherol + H2O + NADP+  (cytosol)
   Genes: CYP4F11 or CYP4F22 or CYP4F2 or CYP4F8 or CYP4F3
   Evidence: PMID 11997390

23. MAR06466, EC 1.14.13.30
   13-hydroxy-gamma-tocopherol + H+ + 2 NADPH + 2 O2 → 13-carboxy-gamma-tocopherol + 3 H2O + 2 NADP+  (cytosol)
   Genes: CYP4F11 or CYP4F22 or CYP4F2 or CYP4F8 or CYP4F3
   Evidence: PMID 11997390

24. RE3636C, EC 1.3.3.6
   gamma-tocopheroxyl-radical + H2O → 8alpha-hydroxy-gamma-tocopherone + H+  (cytosol)
   Evidence: PMID 10385606, 11722951, 9789014 Closed in the default model.

25. MAR06457
   8alpha-hydroxy-gamma-tocopherone → gamma-tocopheroxyl-radical + hydroxide  (cytosol)
   Evidence: PMID 10385606, 9789014, 11722951 Closed in the default model.

26. MAR06465, EC 1.14.13.30
   gamma-tocopherol + H+ + NADPH + O2 → 13-hydroxy-gamma-tocopherol + H2O + NADP+  (endoplasmic reticulum)
   Genes: CYP4F11 or CYP4F22 or CYP4F2 or CYP4F8 or CYP4F3
   Evidence: PMID 11997390 Closed in the default model.

27. MAR06467, EC 1.14.13.30
   13-hydroxy-gamma-tocopherol + H+ + 2 NADPH + 2 O2 → 13-carboxy-gamma-tocopherol + 3 H2O + 2 NADP+  (endoplasmic reticulum)
   Genes: CYP4F11 or CYP4F22 or CYP4F2 or CYP4F8 or CYP4F3
   Evidence: PMID 11997390 Closed in the default model.

28. MAR06470
   13-carboxy-gamma-tocopherol + ATP + CoA + 2 H2O + NAD+ + O2 → 11-carboxy-gamma-chromanol + AMP + 2 H+ + H2O2 + NADH + PPi + propanoyl-CoA  (mitochondria)

29. MAR06471, EC 1.1.1.35, 1.3.3.6, 2.3.1.154, 2.3.1.16, 3.1.2.2, 4.2.1.17, 5.1.99.4, 6.2.1.-
   11-carboxy-gamma-chromanol + ATP + CoA + 2 H2O + NAD+ + O2 → 9-carboxy-gamma-chromanol + acetyl-CoA + AMP + 2 H+ + H2O2 + NADH + PPi  (mitochondria)
   Genes: ACAA1 or HSD17B10 or HADHA or ACOX3 or ACOT7 or ACOT8 or ACOT2 or ECHS1 or SLC27A1 or HSD17B4 or BAAT or HADHB or HADH or SLC27A2 or SLC27A3 or AASDH or ACOX1 or ACSF2 or SLC27A4 or ACAA2 or ACSF3 or ACOT4 or ACOT1 or AMACR

30. MAR06472, EC 1.1.1.35, 1.3.3.6, 2.3.1.154, 2.3.1.16, 3.1.2.2, 4.2.1.17, 5.1.99.4, 6.2.1.-
   9-carboxy-gamma-chromanol + ATP + CoA + 2 H2O + NAD+ + O2 → 7-carboxy-gamma-chromanol + AMP + 2 H+ + H2O2 + NADH + PPi + propanoyl-CoA  (mitochondria)
   Genes: ACAA1 or HSD17B10 or HADHA or ACOX3 or ACOT7 or ACOT8 or ACOT2 or ECHS1 or SLC27A1 or HSD17B4 or BAAT or HADHB or HADH or SLC27A2 or SLC27A3 or AASDH or ACOX1 or ACSF2 or SLC27A4 or ACAA2 or ACSF3 or ACOT4 or ACOT1 or AMACR

31. MAR06473, EC 1.1.1.35, 1.3.3.6, 2.3.1.154, 2.3.1.16, 3.1.2.2, 4.2.1.17, 5.1.99.4, 6.2.1.-
   7-carboxy-gamma-chromanol + ATP + CoA + 2 H2O + NAD+ + O2 → 5-carboxy-gamma-chromanol + acetyl-CoA + AMP + 2 H+ + H2O2 + NADH + PPi  (mitochondria)
   Genes: ACAA1 or HSD17B10 or HADHA or ACOX3 or ACOT7 or ACOT8 or ACOT2 or ECHS1 or SLC27A1 or HSD17B4 or BAAT or HADHB or HADH or SLC27A2 or SLC27A3 or AASDH or ACOX1 or ACSF2 or SLC27A4 or ACAA2 or ACSF3 or ACOT4 or ACOT1 or AMACR

32. MAR06476, EC 1.14.13.30
   alpha-tocopherol + H+ + NADPH + O2 → 13-hydroxy-alpha-tocopherol + H2O + NADP+  (cytosol)
   Genes: CYP4F11 or CYP4F22 or CYP4F2 or CYP4F8 or CYP4F3
   Evidence: PMID 11997390

33. MAR06478, EC 1.14.13.30
   13-hydroxy-alpha-tocopherol + H+ + 2 NADPH + 2 O2 → 13-carboxy-alpha-tocopherol + 3 H2O + 2 NADP+  (cytosol)
   Genes: CYP4F11 or CYP4F22 or CYP4F2 or CYP4F8 or CYP4F3
   Evidence: PMID 11997390

34. MAR06500
   alpha-tocopheryl hydroquinone [cytosol] + ubiquinone [mitochondria] → alpha-tocopheryl quinone [cytosol] + ubiquinol [mitochondria]
   Evidence: PMID 9223282, 9223282 Closed in the default model.

35. MAR06477, EC 1.14.13.30
   alpha-tocopherol + H+ + NADPH + O2 → 13-hydroxy-alpha-tocopherol + H2O + NADP+  (endoplasmic reticulum)
   Genes: CYP4F11 or CYP4F22 or CYP4F2 or CYP4F8 or CYP4F3
   Evidence: PMID 11997390 Closed in the default model.

36. MAR06479, EC 1.14.13.30
   13-hydroxy-alpha-tocopherol + H+ + 2 NADPH + 2 O2 → 13-carboxy-alpha-tocopherol + 3 H2O + 2 NADP+  (endoplasmic reticulum)
   Genes: CYP4F11 or CYP4F22 or CYP4F2 or CYP4F8 or CYP4F3
   Evidence: PMID 11997390 Closed in the default model.

37. MAR06482
   13-carboxy-alpha-tocopherol + ATP + CoA + 2 H2O + NAD+ + O2 → 11-carboxy-alpha-chromanol + AMP + 2 H+ + H2O2 + NADH + PPi + propanoyl-CoA  (mitochondria)

38. MAR06484, EC 1.1.1.35, 1.3.3.6, 2.3.1.154, 2.3.1.16, 3.1.2.2, 4.2.1.17, 5.1.99.4, 6.2.1.-
   11-carboxy-alpha-chromanol + ATP + CoA + 2 H2O + NAD+ + O2 → 9-carboxy-alpha-chromanol + acetyl-CoA + AMP + 2 H+ + H2O2 + NADH + PPi  (mitochondria)
   Genes: ACAA1 or HSD17B10 or HADHA or ACOX3 or ACOT7 or ACOT8 or ACOT2 or ECHS1 or SLC27A1 or HSD17B4 or BAAT or HADHB or HADH or SLC27A2 or SLC27A3 or AASDH or ACOX1 or ACSF2 or SLC27A4 or ACAA2 or ACSF3 or ACOT4 or ACOT1 or AMACR

39. MAR06486, EC 1.1.1.35, 1.3.3.6, 2.3.1.154, 2.3.1.16, 3.1.2.2, 4.2.1.17, 5.1.99.4, 6.2.1.-
   9-carboxy-alpha-chromanol + ATP + CoA + 2 H2O + NAD+ + O2 → 7-carboxy-alpha-chromanol + AMP + 2 H+ + H2O2 + NADH + PPi + propanoyl-CoA  (mitochondria)
   Genes: ACAA1 or HSD17B10 or HADHA or ACOX3 or ACOT7 or ACOT8 or ACOT2 or ECHS1 or SLC27A1 or HSD17B4 or BAAT or HADHB or HADH or SLC27A2 or SLC27A3 or AASDH or ACOX1 or ACSF2 or SLC27A4 or ACAA2 or ACSF3 or ACOT4 or ACOT1 or AMACR

40. MAR06488
   7-carboxy-alpha-chromanol + ATP + CoA + 2 H2O + NAD+ + O2 → 5-carboxy-alpha-chromanol + acetyl-CoA + AMP + 2 H+ + H2O2 + NADH + PPi  (mitochondria)

41. RE2327C, EC 1.14.99.10
   alpha-tocopheryl hydroquinone + ubiquinone → alpha-tocopheryl quinone + ubiquinol  (cytosol)
   Evidence: PMID 9223282 Closed in the default model.

42. MAR06490, EC 2.4.1.17
   gamma-carboxyethyl-hydroxychroman + UDP-glucuronate → gamma-CEHC-glucuronide + UDP  (cytosol)
   Genes: UGT2B10 or UGT2A3 or UGT2B28 or UGT3A1 or UGT2B4 or UGT1A6 or UGT3A2 or UGT2B7 or UGT2A1 or UGT2B15 or UGT2B17 or UGT2B11 or UGT1A5 or UGT1A9 or UGT1A1 or UGT1A8 or UGT1A10 or UGT1A3 or UGT1A7 or UGT1A4
   Evidence: PMID 10191290 Closed in the default model.

43. MAR06492, EC 3.2.1.31
   gamma-CEHC-glucuronide + H2O ⇌ gamma-carboxyethyl-hydroxychroman + glucuronate + H+  (cytosol)
   Genes: KL or GUSB
   Evidence: PMID 10191290, 10191290

44. MAR06495, EC 2.4.1.17
   3-carboxy-alpha-chromanol + UDP-glucuronate → alpha-CEHC-glucuronide + UDP  (cytosol)
   Genes: UGT2B10 or UGT2A3 or UGT2B28 or UGT3A1 or UGT2B4 or UGT1A6 or UGT3A2 or UGT2B7 or UGT2A1 or UGT2B15 or UGT2B17 or UGT2B11 or UGT1A5 or UGT1A9 or UGT1A1 or UGT1A8 or UGT1A10 or UGT1A3 or UGT1A7 or UGT1A4
   Evidence: PMID 10191290 Closed in the default model.

45. MAR06496, EC 3.2.1.31
   alpha-CEHC-glucuronide + H2O → 3-carboxy-alpha-chromanol + glucuronate + H+  (cytosol)
   Genes: KL or GUSB
   Evidence: PMID 10191290, 11818531, 11087858, 10690708 Closed in the default model.

Genes: CYP4F11, CYP4F22, CYP4F2, CYP4F8, CYP4F3, ACAA1, HSD17B10, HADHA, ACOX3, ACOT7, ACOT8, ACOT2, ECHS1, SLC27A1, HSD17B4, BAAT, HADHB, HADH, SLC27A2, SLC27A3, AASDH, ACOX1, ACSF2, SLC27A4, ACAA2, ACSF3, ACOT4, ACOT1, AMACR, DECR1, ECI1, ECI2, DECR2, UGT2B10, UGT2A3, UGT2B28, UGT3A1, UGT2B4, UGT1A6, UGT3A2, UGT2B7, UGT2A1, UGT2B15, UGT2B17, UGT2B11, UGT1A5, UGT1A9, UGT1A1, UGT1A8, UGT1A10, UGT1A3, UGT1A7, UGT1A4, KL, GUSB

Subsystem: Vitamin E metabolism